One subsystem of Path2Models BMID000000140569, a genome-scale metabolic model of Synechococcus sp. (strain CC9605): 18 reactions and 24 genes.
The model assigns no subsystems; reactions are grouped by the KEGG pathway of their KEGG reaction, so a group may be only a fragment of its pathway. Arrows are two-way because the pipeline did not curate directions.

- CO(2) + D-ribulose 5-phosphate(2-) + NADPH <=> 6-phosphonatooxy-D-gluconate + NADP(+) in the intracellular. 6-phospho-D-gluconate:NADP+ 2-oxidoreductase (decarboxylating) (EC 1.1.1.-, 1.1.1.44), encoded by Syncc9605_1256 or MetaCyc_GJ7R_1292_MONOMER.
- H(+) + 6-O-phosphono-D-glucono-1,5-lactone + NADPH <=> NADP(+) + beta-D-glucose 6-phosphate(2-) in the intracellular. D-glucose-6-phosphate:NADP+ 1-oxidoreductase (EC 1.1.1.49), encoded by Syncc9605_1918 or MetaCyc_GJ7R_1962_MONOMER.
- CO(2) + 2-oxoglutarate + NADPH <=> NADP(+) + isocitrate(3-) in the intracellular. Isocitrate:NADP+ oxidoreductase (decarboxylating) (EC 1.1.1.42), encoded by Syncc9605_0161.
- H(+) + glutathione disulfide(2-) + NADPH <=> NADP(+) + 2 glutathione in the intracellular. glutathione:NADP+ oxidoreductase (EC 1.6.4.2, 1.8.1.7), encoded by Syncc9605_0976 or MetaCyc_GJ7R_1010_MONOMER.
- hydrogen peroxide + 2 glutathione <=> glutathione disulfide(2-) + 2 H2O in the intracellular. glutathione:hydrogen-peroxide oxidoreductase (EC 1.11.1.9), encoded by Syncc9605_0091.
- H(+) + glutathione + ADP + phosphate <=> glycine + ATP + L-gamma-glutamyl-L-cysteinate(1-) in the intracellular. gamma-L-glutamyl-L-cysteine:glycine ligase (ADP-forming) (EC 6.3.2.3), encoded by Syncc9605_2440 or MetaCyc_GJ7R_2499_MONOMER.
- H(+) + L-gamma-glutamyl-L-cysteinate(1-) + ADP + phosphate <=> ATP + L-cysteine zwitterion + L-glutamate in the intracellular. L-glutamate:L-cysteine gamma-ligase (ADP-forming) (EC 6.3.2.2), encoded by MetaCyc_GJ7R_410_MONOMER.
- H2O + L-cysteinylglycine <=> glycine + L-cysteine zwitterion in the intracellular. L-cysteinylglycine dipeptidase (EC 3.4.11.1, 3.4.11.2, 3.4.11.23, 3.4.13.-, 3.4.13.18, 3.4.13.3), encoded by Syncc9605_1912 or Syncc9605_2108 or MetaCyc_GJ7R_1955_MONOMER.
- H2O + R-S-Cysteinylglycine <=> S-alkyl-L-cysteine + glycine in the intracellular. R04951 (EC 3.4.11.1, 3.4.11.2, 3.4.11.23, 3.4.13.-), encoded by Syncc9605_1912 or Syncc9605_2108.
- H2O + R-S-Glutathione <=> H(+) + R-S-Cysteinylglycine + L-glutamate in the intracellular. (5-Glutamyl)-peptide:amino-acid 5-glutamyltransferase (EC 2.3.2.2), encoded by Syncc9605_1559.
- H2O + glutathione <=> L-cysteinylglycine + L-glutamate in the intracellular. glutathione gamma-glutamylaminopeptidase (EC 2.3.2.2, 3.4.11.4, 3.4.19.13), encoded by Syncc9605_1559.
- H(+) + an L-amino acid + glutathione <=> 5-L-glutamyl amino acid + L-cysteinylglycine in the intracellular. glutathione:L-amino-acid 5-glutamyltransferase (EC 2.3.2.2), encoded by Syncc9605_1559 or MetaCyc_GJ7R_1599_MONOMER.
- H(+) + an L-amino acid + 5-oxo-L-prolinate <=> 5-L-glutamyl amino acid in the intracellular. (5-L-Glutamyl)-L-amino-acid 5-glutamyltransferase (cyclizing) (EC 2.3.2.4), no gene assigned.
- 2 H2O + ATP + 5-oxo-L-prolinate <=> H(+) + ADP + L-glutamate + phosphate in the intracellular. 5-oxo-L-proline amidohydrolase (ATP-hydrolysing) (EC 3.5.2.9), encoded by Syncc9605_1599 or MetaCyc_GJ7R_1639_MONOMER.
- hexyl group + R-S-Glutathione <=> glutathione + RX in the intracellular. RX:glutathione R-transferase (EC 2.5.1.18), encoded by Syncc9605_0975 or Syncc9605_1636 or Syncc9605_1783 or Syncc9605_2348.
- H(+) + 5'-S-methyl-5'-thioadenosine + spermine(4+) <=> spermidine(3+) + S-adenosylmethioninaminium in the intracellular. S-adenosylmethioninamine:spermidine 3-aminopropyltransferase (EC 2.5.1.16, 2.5.1.22), encoded by Syncc9605_2590.
- H(+) + spermidine(3+) + 5'-S-methyl-5'-thioadenosine <=> putrescine + S-adenosylmethioninaminium in the intracellular. S-adenosylmethioninamine:putrescine 3-aminopropyltransferase (EC 2.5.1.16), encoded by Syncc9605_2590 or MetaCyc_GJ7R_2651_MONOMER.
- H(+) + 5'-S-methyl-5'-thioadenosine + aminopropylcadaverine <=> S-adenosylmethioninaminium + cadaverine in the intracellular. S-adenosylmethioninamine:cadaverine 3-aminopropyltransferase (EC 2.5.1.16), encoded by Syncc9605_2590.

Subsystem: Glutathione metabolism